Deoxyribose and Deoxynucleoside Catabolism in Sinorhizobium meliloti 1021
Subsystem of Sinorhizobium_meliloti_1021_SEED_model (yw595/SEED), a genome-scale metabolic model of Sinorhizobium meliloti 1021. It holds 6 reactions and 5 genes.

1. Deoxyguanosine:orthophosphate ribosyltransferase, EC 2.4.2.4
   Phosphate + H+ + Deoxyguanosine <-> Guanine + deoxyribose-1-phosphate  (cytosol)
   Genes: peg.1423

2. Deoxyadenosine:orthophosphate ribosyltransferase, EC 2.4.2.4
   Phosphate + H+ + Deoxyadenosine <-> Adenine + deoxyribose-1-phosphate  (cytosol)
   Genes: peg.1423

3. 2-Deoxy-D-ribose 1-phosphate 1,5-phosphomutase, EC 5.4.2.7
   deoxyribose-1-phosphate <-> deoxyribose-5-phosphate  (cytosol)
   Genes: peg.1427

4. 2-Deoxy-D-ribose-5-phosphate acetaldehyde-lyase, EC 4.1.2.4
   deoxyribose-5-phosphate <-> Acetaldehyde + Glyceraldehyde3-phosphate  (cytosol)
   Genes: (peg.3854) or (peg.5439)

5. Deoxyribokinase, EC 2.7.1.15
   ADP + deoxyribose-5-phosphate <-> ATP + Thyminose  (cytosol)
   Genes: peg.1711

6. D-Ribose 1,5-phosphomutase, EC 5.4.2.7
   Ribose 1-phosphate <-> ribose-5-phosphate  (cytosol)
   Genes: peg.1427